GFM_TBepimetabat3256_SEED_model (celawson87/reverseEcology): Galactose metabolism
Organism: an organism or community that the file does not name
5 reactions and 3 genes.
The model file names no subsystems; reactions are grouped by the subsystem or pathway that their identifiers have in BiGG, VMH, KEGG or MetaCyc, so a group may be only a fragment of its pathway.

1. UDPglucose 4-epimerase, EC 5.1.3.2
   UDP-glucose <-> UDP-galactose  (cytosol_0)
   Genes: kb|g.236059.CDS.61 or kb|g.236059.CDS.892

2. rxn03838, EC 3.2.1.22
   Manninotriose + H2O -> Melibiose + Galactose  (cytosol_0)
   Genes: kb|g.236059.CDS.1228

3. alpha-D-Glucoside glucohydrolase, EC 3.2.1.22
   H2O + Melibiose <-> D-Glucose + Galactose  (cytosol_0)
   Genes: kb|g.236059.CDS.1228

4. a-galactosidase (stachyose), EC 3.2.1.22
   H2O + Stachyose -> Melitose + Galactose  (cytosol_0)
   Genes: kb|g.236059.CDS.1228

5. Raffinose galactohydrolase, EC 3.2.1.22
   H2O + Melitose -> Sucrose + Galactose  (cytosol_0)
   Genes: kb|g.236059.CDS.1228

Genes: kb|g.236059.CDS.1228, kb|g.236059.CDS.61, kb|g.236059.CDS.892